Citric Acid Cycle in an organism or community that the file does not name
Subsystem of lane122s000600_bin.3.p (franciscozorrilla/soil_auxo), a genome-scale metabolic model of an organism or community that the file does not name. It holds 7 reactions and 8 genes.
The model file names no subsystems; reactions are grouped by the subsystem or pathway that their identifiers have in BiGG, VMH, KEGG or MetaCyc, so a group may be only a fragment of its pathway.

reaction | equation | compartment | EC | gene rule | PMID
Aconitate hydratase | Citrate ⇌ Isocitrate | cytosol | 4.2.1.3 | NODE_183_length_4927_cov_2_170722_3 | -
Isocitrate dehydrogenase (NADP) | Isocitrate + NADP+ ⇌ 2-Oxoglutarate + CO2 + NADPH | cytosol | 1.1.1.42 | NODE_630_length_1010_cov_1_564845_1 | -
2-Oxogluterate dehydrogenase | 2-Oxoglutarate + CoA + NAD+ → CO2 + NADH + Succinyl-CoA | cytosol | 1.2.1.52, 1.2.4.2, 1.8.1.4, 2.3.1.61 | NODE_498_length_1880_cov_1_130893_2 or (NODE_498_length_1880_cov_1_130893_1 and NODE_498_length_1880_cov_1_130893_2) | -
Succinyl-CoA synthetase (ADP-forming) | ATP + CoA + Succinate ⇌ ADP + Phosphate + Succinyl-CoA | cytosol | 6.2.1.5 | NODE_37_length_9063_cov_2_175495_1 or (NODE_37_length_9063_cov_2_175495_1 and NODE_82_length_7249_cov_2_315951_6) | -
2 oxoglutarate decarboxylase | 2-Oxoglutarate + H+ → CO2 + Succinic semialdehyde | cytosol | 4.1.1.71 | NODE_8_length_15551_cov_2_025139_9 | -
Fumarate reductase | 2-Demethylmenaquinol 8 + Fumarate → 2-Demethylmenaquinone 8 + Succinate | cytosol | 1.3.99.1 | - | -
Malate dehydrogenase | L-Malate + NAD+ ⇌ H+ + NADH + Oxaloacetate | cytosol | 1.1.1.299, 1.1.1.37 | NODE_545_length_1527_cov_2_199310_3 | -